AGORA 1.03 Listeria monocytogenes SLCC 2540, a genome-scale metabolic model of Listeria monocytogenes SLCC 2540: subsystems with one or two reactions

Benzoate degradation
- 2-Hydroxymuconate ⇌ 4-Oxalocrotonate in the cytosol. 4-oxalocrotonate tautomerase, encoded by 879089.6.peg.2602.

beta-Alanine metabolism
- L-aspartate(1-) + H+ → beta-alanine + CO2 in the cytosol. Aspartate 1-Decarboxylase (EC 4.1.1.11, 4.1.1.15), encoded by 879089.6.peg.1981.

Biotin metabolism
- Biotinyl-5-AMP + Diphosphate → ATP + Biotin + H+ in the cytosol. biotin-[acetyl-CoA-carboxylase] ligase, irreversible, encoded by 879089.6.peg.1985.
- Holocarboxylase (biotin covalent bound to Lys residue of apoC) + ATP + Bicarbonate → ADP + Carboxybiotin-carboxyl-carrier protein + H+ + phosphate in the cytosol. biotin-carboxyl-carrier-protein:carbon-dioxide ligase (ADP-forming), encoded by 879089.6.peg.1407 and 879089.6.peg.1408 and 879089.6.peg.1985 and 879089.6.peg.1985.

Aminobenzoate degradation
- Benzamide + H2O → benzoate + Ammonium in the cytosol. Acylamide aminohydrolase, encoded by 879089.6.peg.295.

Oxidative phosphorylation
- 4 H+ [cytosol] + Menaquinol 8 [cytosol] + 0.5 O2 [cytosol] → H2O [cytosol] + 4 H+ [extracellular space] + Menaquinone 8 [cytosol]. Cytochrome oxidase, proton pump (Menaquinol), no gene assigned.
- H2O + Diphosphate → H+ + 2 phosphate in the cytosol. Inorganic Diphosphatase (EC 3.6.1.1), encoded by 879089.6.peg.1528.

Nucleotide sugar metabolism
- dTTP + D-Glucose 1-phosphate + H+ → dTDP-glucose(2-) + Diphosphate in the cytosol. Glucose-1-Phosphate Thymidylyltransferase (EC 2.7.7.24), encoded by 879089.6.peg.1081.
- dTDP-glucose(2-) → dTDP-4-dehydro-6-deoxy-alpha-D-glucose(2-) + H2O in the cytosol. DTDPglucose 4, 6-Dehydratase (EC 4.2.1.46), encoded by 879089.6.peg.1083.

Lipopolysaccharide biosynthesis
- phosphate + Sucrose ⇌ D-Fructose + D-Glucose 1-phosphate in the cytosol. Glucosyltransferase IV, reversible, encoded by 879089.6.peg.266.
- dTDP-4-dehydro-6-deoxy-L-mannose(2-) + H+ + NADPH ⇌ dTDP-L-rhamnose + NADP+ in the cytosol. dTDP-4-dehydrorhamnose reductase, reversible, encoded by 879089.6.peg.1084.

tRNA Charging
- L-Glutamyl-tRNA(Glu) + H+ + NADPH → L-Glutamate 1-semialdehyde + NADP+ + tRNA (Glu) in the cytosol. glutamyl-tRNA reductase (EC 1.2.1.70), encoded by 879089.6.peg.1638.
- ATP + L-glutamate(1-) + tRNA (Glu) → AMP + L-Glutamyl-tRNA(Glu) + Diphosphate in the cytosol. Glutamyl-tRNA synthetase (EC 6.1.1, 6.1.1.17, 6.1.1.24), encoded by 879089.6.peg.245.

Tetrahydrobiopterin metabolism
- GTP + H2O → 7,8-dihydroneopterin 3-triphosphate(4-) + Formate + H+ in the cytosol. GTP Cyclohydrolase I (EC 3.5.4.16), encoded by 879089.6.peg.2014.

Miscellaneous
- CO2 + H2O ⇌ H+ + Bicarbonate in the cytosol. Carboxylic Acid Dissociation, no gene assigned.

Biosynthesis of siderophore group nonribosomal peptides
- H2O + Isochorismate → 2,3-Dihydro-2,3-dihydroxybenzoate + pyruvate in the cytosol. isochorismatase (EC 3.3.2.1), encoded by 879089.6.peg.633.

Lipoate metabolism
- ATP + Lipoate ⇌ lipoyl-AMP(1-) + Diphosphate in the cytosol. RE1944 (EC 2.7.7.63, 6.3.1.20), encoded by 879089.6.peg.931 or 879089.6.peg.764.

Naphthalene degradation
- Naphthyl-2-methyl-succinic acid + Succinyl-CoA ⇌ Naphthyl-2-methyl-succinyl-CoA + Succinate in the cytosol. Acetyl-CoA:acetoacetyl-CoA transferase, alpha subunit (EC 2.8.3.8), encoded by 879089.6.peg.2267.

Plant polysaccharide degradation
- H2O + Sucrose → D-Fructose + D-glucose in the cytosol. sucrose hydrolyzing enzyme (EC 2.4.1.10, 2.4.1.4, 2.4.1.9), encoded by 879089.6.peg.189.

Others
- H2O + Peptide-L-methionine + Oxidized thioredoxin ⇌ Peptide-L-methionine (R)-S-oxide + Reduced thioredoxin in the cytosol. Peptide-methionine thioredoxin-disulfide S-oxidoreductase, encoded by 879089.6.peg.1941.

Sulfur metabolism
- H+ + NADPH + Oxidized thioredoxin ⇌ NADP+ + Reduced thioredoxin in the cytosol. Thioredoxin reductase (EC 1.8.1.9), encoded by 879089.6.peg.2514 or 879089.6.peg.2043 or 879089.6.peg.2428.